Cardiolipin Biosynthesis CL(18:2(9Z,12Z)/20:4(5Z,8Z,11Z,14Z)/18:2(9Z,12Z)/18:1(9Z)) (SMP0658193)

Organism: Rattus norvegicus
Category: Metabolite Pathway / Metabolic
Propagated by homology from SMP02181

Description:
Cardiolipin (CL) is an important component of the inner mitochondrial membrane where it constitutes about 20% of the total lipid composition. It is essential for the optimal function of numerous enzymes that are involved in mitochondrial energy metabolism (Wikipedia). Cardiolipin biosynthesis occurs mainly in the mitochondria, but there also exists an alternative synthesis route for CDP-diacylglycerol that takes place in the endoplasmic reticulum. This second route may supplement this pathway. All membrane-localized enzymes are coloured dark green in the image. First, dihydroxyacetone phosphate (or glycerone phosphate) from glycolysis is used by the cytosolic enzyme glycerol-3-phosphate dehydrogenase [NAD(+)] to synthesize sn-glycerol 3-phosphate. Second, the mitochondrial outer membrane enzyme glycerol-3-phosphate acyltransferase esterifies an acyl-group to the sn-1 position of sn-glycerol 3-phosphate to form 1-acyl-sn-glycerol 3-phosphate (lysophosphatidic acid or LPA). Third, the enzyme 1-acyl-sn-glycerol-3-phosphate acyltransferase converts LPA into phosphatidic acid (PA or 1,2-diacyl-sn-glycerol 3-phosphate) by esterifying an acyl-group to the sn-2 position of the glycerol backbone. PA is then transferred to the inner mitochondrial membrane to continue cardiolipin synthesis. Fourth, magnesium-dependent phosphatidate cytidylyltransferase catalyzes the conversion of PA into CDP-diacylglycerol. Fifth, CDP-diacylglycerol--glycerol-3-phosphate 3-phosphatidyltransferase synthesizes phosphatidylglycerophosphate (PGP). Sixth, phosphatidylglycerophosphatase and protein-tyrosine phosphatase dephosphorylates PGP to form phosphatidylglycerol (PG). Last, cardiolipin synthase catalyzes the synthesis of cardiolipin by transferring a phosphatidyl group from a second CDP-diacylglycerol to PG. It requires a divalent metal cation cofactor.

References:
PMID 15057822, PMID 22673903, PMID 15489334, PMID 15632090